One subsystem of KBase model GCF_000021945.1, a genome-scale metabolic model of Chloroflexus aggregans DSM 9485: 7 reactions and 9 genes.
The model file names no subsystems; reactions are grouped by the subsystem or pathway that their identifiers have in BiGG, VMH, KEGG or MetaCyc, so a group may be only a fragment of its pathway.

1. (S)-3-Hydroxybutanoyl-CoA:NAD+ oxidoreductase, EC 1.1.1.211, 1.1.1.35
   NAD + (S)-3-Hydroxybutyryl-CoA <=> NADH + H+ + Acetoacetyl-CoA  (cytosol)
   Genes: CAGG_RS01685 and CAGG_RS03135

2. Acetyl-CoA:acetyl-CoA C-acetyltransferase, EC 2.3.1.9
   2 Acetyl-CoA <=> CoA + Acetoacetyl-CoA  (cytosol)
   Genes: (CAGG_RS12270 and CAGG_RS01690 and CAGG_RS09675) or (CAGG_RS12270 and CAGG_RS01690 and CAGG_RS09675)

3. acyl-CoA dehydrogenase (octanoyl-CoA)
   NADH + H+ + (2E)-Octenoyl-CoA => NAD + Octanoyl-CoA  (cytosol)
   Genes: CAGG_RS00980 and CAGG_RS03665

4. acyl-CoA dehydrogenase (tetradecanoyl-CoA)
   NADH + H+ + (2E)-Tetradecenoyl-CoA => NAD + Myristoyl-CoA  (cytosol)
   Genes: CAGG_RS00980 and CAGG_RS03665

5. (S)-3-Hydroxybutanoyl-CoA hydro-lyase, EC 4.2.1.-, 4.2.1.17, 4.2.1.55
   (S)-3-Hydroxybutyryl-CoA <=> H2O + Crotonyl-CoA  (cytosol)
   Genes: CAGG_RS01810 and CAGG_RS10095

6. Fatty acid oxidation (double bond on odd num. carbon), peroxisomal
   8 NADH + 9 Acetyl-CoA + 7 H2O2 + 9 H+ => 8 H2O + 8 NAD + 7 O2 + 8 CoA + Octadecenoyl-CoA  (cytosol)

7. Fatty acid oxidation (double bond on odd num. carbon), peroxisomal
   7 NADH + 8 Acetyl-CoA + 6 H2O2 + 8 H+ => 7 H2O + 7 NAD + 6 O2 + 7 CoA + Hexadecenoyl-CoA  (cytosol)

Subsystem: Fatty Acid Degradation